A KEGG organism pathway
Organism: Prosthecochloris sp. SCSIO W1101 (Prokaryotes > Bacteria > Chlorobiota > Prosthecochloris)
Derived from the reference map by orthology, which does not show that the pathway is active here.

Reactions
Nitrogen => Ammonia. 16 ATP + Nitrogen + 8 Reduced ferredoxin + 8 H+ + 16 H2O <=> 16 Orthophosphate + 16 ADP + 8 Oxidized ferredoxin + 2 Ammonia + Hydrogen (R05185, EC 1.18.6.1). Catalysed by nitrogenase molybdenum-iron protein alpha chain: nifD (OO006_03795); nitrogenase iron protein NifH: nifH (OO006_03810); nitrogenase molybdenum-iron protein beta chain: nifK (OO006_03790).

This pathway is Nitrogen cycle - Prosthecochloris sp. SCSIO W1101.
KEGG pathway prow01310
Class: Pathway map

Modules complete in this genome
Nitrogen fixation, nitrogen => ammonia (M00175)
